metacyc:anaerobic energy metabolism (invertebrates, cytosol) in Pseudomonas putida KT2440
Subsystem of Pseudomonas putida KT2440 merged with RP_model_1_4 (brsynth/rptools), a genome-scale metabolic model of Pseudomonas putida KT2440. It holds 5 reactions and 5 genes.

1. R20F27F8B, EC 5.1.1.1
   D-alanine <=> L-alanine  (cytoplasm)
   Genes: Q88CB2_PSEPK

2. R98D4EF19, EC 2.6.1.2
   2-oxoglutarate + L-alanine <=> pyruvate + L-glutamate  (cytoplasm)

3. R57BBA729, EC 2.6.1.1
   2-oxoglutarate + L-aspartate <=> oxaloacetate + L-glutamate  (cytoplasm)
   Genes: Q88GK0_PSEPK

4. R29CE564, EC 1.1.1.299, 1.1.1.37
   H(+) + NADH + oxaloacetate <=> NAD(+) + (S)-malate  (cytoplasm)
   Genes: MDH_PSEPK

5. RC978DBA, EC 2.7.1.40
   H(+) + ADP + phosphoenolpyruvate => pyruvate + ATP  (cytoplasm)
   Genes: Q88EZ9_PSEPK or Q88N54_PSEPK

Genes: Q88CB2_PSEPK, MDH_PSEPK, Q88GK0_PSEPK, Q88EZ9_PSEPK, Q88N54_PSEPK